A KEGG organism pathway
Organism: Streptococcus agalactiae ILRI112 (Prokaryotes > Bacteria > Bacilli > Streptococcus)
Genes are placed on KEGG's reference pathway by orthology. The organism may not use every step.

## Reactions
- Succinate semialdehyde => Succinate. Succinate semialdehyde + NAD+ + H2O <=> Succinate + NADH + H+ (R00713, EC 1.2.1.16). Catalysed by succinate-semialdehyde dehydrogenase / glutarate-semialdehyde dehydrogenase: SAIL_12370.
- Succinate semialdehyde => Succinate. Succinate semialdehyde + NADP+ + H2O <=> Succinate + NADPH + H+ (R00714, EC 1.2.1.16, 1.2.1.79). Catalysed by succinate-semialdehyde dehydrogenase / glutarate-semialdehyde dehydrogenase: SAIL_12370.
- L-Glutamate <=> Ammonia + 2-Oxoglutarate. L-Glutamate + NADP+ + H2O <=> 2-Oxoglutarate + Ammonia + NADPH + H+ (R00248, EC 1.4.1.4). Catalysed by glutamate dehydrogenase (NADP+): SAIL_13820.
- L-Glutamate => L-Glutamine. ATP + L-Glutamate + Ammonia <=> ADP + Orthophosphate + L-Glutamine (R00253, EC 6.3.1.2). Catalysed by glutamine synthetase: SAIL_18210.
- L-Glutamine => Ammonia + L-Glutamate. L-Glutamine + H2O <=> L-Glutamate + Ammonia (R00256, EC 6.3.5.5). Catalysed by carbamoyl-phosphate synthase large subunit: SAIL_11560, SAIL_14170; carbamoyl-phosphate synthase small subunit: SAIL_11570, SAIL_14180.
- L-Glutamine => Carbamoyl phosphate. 2 ATP + L-Glutamine + HCO3- + H2O <=> 2 ADP + Orthophosphate + L-Glutamate + Carbamoyl phosphate (R00575, EC 6.3.5.5). Catalysed by carbamoyl-phosphate synthase large subunit: SAIL_11560, SAIL_14170; carbamoyl-phosphate synthase small subunit: SAIL_11570, SAIL_14180.
- L-Glutamine => D-Glucosamine 6-phosphate. L-Glutamine + D-Fructose 6-phosphate <=> L-Glutamate + D-Glucosamine 6-phosphate (R00768, EC 2.6.1.16). Catalysed by glutamine---fructose-6-phosphate transaminase (isomerizing): SAIL_10630.
- L-Glutamine => 5-Phosphoribosylamine. 5-Phosphoribosylamine + Diphosphate + L-Glutamate <=> L-Glutamine + 5-Phospho-alpha-D-ribose 1-diphosphate + H2O (R01072, EC 2.4.2.14). Catalysed by amidophosphoribosyltransferase: SAIL_610, SAIL_620.
- L-Alanine <=> Pyruvate. L-Alanine + 2-Oxoglutarate <=> Pyruvate + L-Glutamate (R00258, EC 2.6.1.2). Catalysed by alanine-synthesizing transaminase: SAIL_17300.
- L-Aspartate => L-Asparagine. ATP + L-Aspartate + Ammonia <=> AMP + Diphosphate + L-Asparagine (R00483, EC 6.3.1.1). Catalysed by aspartate--ammonia ligase: SAIL_5670.
- L-Asparagine => L-Aspartate. L-Asparagine + H2O <=> L-Aspartate + Ammonia (R00485, EC 3.5.1.1). Catalysed by L-asparaginase: SAIL_17330, SAIL_17340.
- L-Asparagine => 2-Oxosuccinamate. L-Asparagine + 2-Oxo acid <=> 2-Oxosuccinamate + L-Amino acid (R01346, EC 2.6.1.14). Catalysed by asparagine---oxo-acid transaminase: SAIL_6460.
- L-Aspartate => N6-(1,2-Dicarboxyethyl)-AMP. GTP + IMP + L-Aspartate <=> GDP + Orthophosphate + N6-(1,2-Dicarboxyethyl)-AMP (R01135, EC 6.3.4.4). Catalysed by adenylosuccinate synthase: SAIL_18830.
- N6-(1,2-Dicarboxyethyl)-AMP => Fumarate. N6-(1,2-Dicarboxyethyl)-AMP <=> Fumarate + AMP (R01083, EC 4.3.2.2). Catalysed by adenylosuccinate lyase: SAIL_830.
- L-Aspartate => N-Carbamoyl-L-aspartate. Carbamoyl phosphate + L-Aspartate <=> Orthophosphate + N-Carbamoyl-L-aspartate (R01397, EC 2.1.3.2). Catalysed by aspartate carbamoyltransferase catalytic subunit: SAIL_11580.
- L-Aspartate => N-(L-Arginino)succinate. ATP + L-Citrulline + L-Aspartate <=> AMP + Diphosphate + N-(L-Arginino)succinate (R01954, EC 6.3.4.5). Catalysed by argininosuccinate synthase: SAIL_1870.
- N-(L-Arginino)succinate => Fumarate. N-(L-Arginino)succinate <=> Fumarate + L-Arginine (R01086, EC 4.3.2.1). Catalysed by argininosuccinate lyase: SAIL_1880.

The pathway described above: Alanine, aspartate and glutamate metabolism - Streptococcus agalactiae ILRI112
KEGG pathway sagr00250
Class: Metabolism > Amino acid metabolism
